# Carbon metabolism - Xanthomonas phaseoli
KEGG pathway xph01200
Organism: Xanthomonas phaseoli (Prokaryotes > Bacteria > other Gammaproteobacteria > Xanthomonas)
Projected from a reference pathway through KEGG orthologs, so not all of it need apply to this organism.
Class: Pathway map

Pentose phosphate pathway (Pentose phosphate cycle) (module M00004, complete in this genome):
Step 1: beta-D-Glucose 6-phosphate => D-Glucono-1,5-lactone 6-phosphate. beta-D-Glucose 6-phosphate + NADP+ <=> D-Glucono-1,5-lactone 6-phosphate + NADPH + H+ (R02736, EC 1.1.1.363, 1.1.1.49). Catalysed by glucose-6-phosphate 1-dehydrogenase: zwf (XppCFBP6546_01930), XppCFBP6546P_14055 (XppCFBP6546_14055). Alternatively: beta-D-Glucose 6-phosphate + NAD+ <=> D-Glucono-1,5-lactone 6-phosphate + NADH + H+ (R10907, EC 1.1.1.363). Catalysed by glucose-6-phosphate 1-dehydrogenase: zwf, XppCFBP6546P_14055.
Step 2: D-Glucono-1,5-lactone 6-phosphate => 6-Phospho-D-gluconate. D-Glucono-1,5-lactone 6-phosphate + H2O <=> 6-Phospho-D-gluconate (R02035, EC 3.1.1.31). Catalysed by 6-phosphogluconolactonase: pgl (XppCFBP6546_01920).
Step 3: 6-Phospho-D-gluconate => D-Ribulose 5-phosphate. 6-Phospho-D-gluconate + NADP+ <=> D-Ribulose 5-phosphate + CO2 + NADPH + H+ (R01528, EC 1.1.1.44). Catalysed by 6-phosphogluconate dehydrogenase: gnd (XppCFBP6546_08175). Alternatively: 6-Phospho-D-gluconate + NAD+ <=> D-Ribulose 5-phosphate + CO2 + NADH + H+ (R10221, EC 1.1.1.343). Catalysed by 6-phosphogluconate dehydrogenase: gnd.
Step 4: D-Ribulose 5-phosphate <=> D-Xylulose 5-phosphate (R01529, EC 5.1.3.1). Catalysed by ribulose-phosphate 3-epimerase: XppCFBP6546P_09390 (XppCFBP6546_09390).
Step 5: From the product of step 3: D-Ribulose 5-phosphate <=> D-Ribose 5-phosphate. D-Ribose 5-phosphate <=> D-Ribulose 5-phosphate (R01056, EC 5.3.1.6). Catalysed by ribose 5-phosphate isomerase A: rpiA (XppCFBP6546_17155); ribose 5-phosphate isomerase B: XppCFBP6546P_11075 (XppCFBP6546_11075).
Step 6: D-Ribose 5-phosphate + D-Xylulose 5-phosphate <=> Sedoheptulose 7-phosphate + D-Glyceraldehyde 3-phosphate. Sedoheptulose 7-phosphate + D-Glyceraldehyde 3-phosphate <=> D-Ribose 5-phosphate + D-Xylulose 5-phosphate (R01641, EC 2.2.1.1). Catalysed by transketolase: tkt (XppCFBP6546_17350).
Step 7: Sedoheptulose 7-phosphate + D-Glyceraldehyde 3-phosphate <=> D-Erythrose 4-phosphate + D-Fructose 6-phosphate (R08575, EC 2.2.1.2). Catalysed by transaldolase: XppCFBP6546P_06985 (XppCFBP6546_06985).
Step 8: D-Erythrose 4-phosphate + D-Xylulose 5-phosphate <=> D-Fructose 6-phosphate + D-Glyceraldehyde 3-phosphate. D-Fructose 6-phosphate + D-Glyceraldehyde 3-phosphate <=> D-Erythrose 4-phosphate + D-Xylulose 5-phosphate (R01067, EC 2.2.1.1). Catalysed by transketolase: tkt.
Step 9: D-Fructose 6-phosphate <=> alpha-D-Glucose 6-phosphate. alpha-D-Glucose 6-phosphate <=> D-Fructose 6-phosphate (R13199, EC 5.3.1.9). Catalysed by glucose-6-phosphate isomerase: pgi (XppCFBP6546_19255).
Step 10: alpha-D-Glucose 6-phosphate <=> beta-D-Glucose 6-phosphate (R02739, EC 5.3.1.9). Catalysed by glucose-6-phosphate isomerase: pgi.

Glycolysis (Embden-Meyerhof pathway), glucose => pyruvate (module M00001, complete in this genome):
Step 1: alpha-D-Glucose => alpha-D-Glucose 6-phosphate. ATP + alpha-D-Glucose <=> ADP + alpha-D-Glucose 6-phosphate (R01786, EC 2.7.1.2). Catalysed by glucokinase: XppCFBP6546P_01925 (XppCFBP6546_01925), XppCFBP6546P_03205 (XppCFBP6546_03205), XppCFBP6546P_20415 (XppCFBP6546_20415).
Step 2: alpha-D-Glucose 6-phosphate <=> D-Fructose 6-phosphate. Reaction R13199 (pgi), as in step 9 of module M00004.
Step 3: D-Fructose 6-phosphate => D-Fructose 1,6-bisphosphate. ATP + D-Fructose 6-phosphate <=> ADP + D-Fructose 1,6-bisphosphate (R00756, EC 2.7.1.11). Catalysed by ATP-dependent phosphofructokinase / diphosphate-dependent phosphofructokinase: XppCFBP6546P_17005 (XppCFBP6546_17005).
Step 4: D-Fructose 1,6-bisphosphate <=> Glycerone phosphate + D-Glyceraldehyde 3-phosphate (R01068, EC 4.1.2.13). Catalysed by fructose-bisphosphate aldolase, class I: XppCFBP6546P_17540 (XppCFBP6546_17540).
Step 5: Glycerone phosphate <=> D-Glyceraldehyde 3-phosphate. D-Glyceraldehyde 3-phosphate <=> Glycerone phosphate (R01015, EC 5.3.1.1). Catalysed by triosephosphate isomerase (TIM): XppCFBP6546P_22370 (XppCFBP6546_22370).
Step 6: D-Glyceraldehyde 3-phosphate <=> 3-Phospho-D-glyceroyl phosphate. D-Glyceraldehyde 3-phosphate + Orthophosphate + NAD+ <=> 3-Phospho-D-glyceroyl phosphate + NADH + H+ (R01061, EC 1.2.1.12). Catalysed by glyceraldehyde 3-phosphate dehydrogenase (phosphorylating): gap (XppCFBP6546_17485).
Step 7: 3-Phospho-D-glyceroyl phosphate <=> 3-Phospho-D-glycerate. ATP + 3-Phospho-D-glycerate <=> ADP + 3-Phospho-D-glyceroyl phosphate (R01512, EC 2.7.2.3). Catalysed by phosphoglycerate kinase: XppCFBP6546P_17520 (XppCFBP6546_17520).
Step 8: 3-Phospho-D-glycerate <=> 2-Phospho-D-glycerate. 2-Phospho-D-glycerate <=> 3-Phospho-D-glycerate (R01518, EC 5.4.2.11). Catalysed by 2,3-bisphosphoglycerate-dependent phosphoglycerate mutase: gpmA (XppCFBP6546_21500).
Step 9: 2-Phospho-D-glycerate <=> Phosphoenolpyruvate. 2-Phospho-D-glycerate <=> Phosphoenolpyruvate + H2O (R00658, EC 4.2.1.11). Catalysed by enolase 1/2/3: eno (XppCFBP6546_18880).
Step 10: Phosphoenolpyruvate => Pyruvate. ATP + Pyruvate <=> ADP + Phosphoenolpyruvate (R00200, EC 2.7.1.40). Catalysed by pyruvate kinase: pyk (XppCFBP6546_17530).

Citrate cycle (TCA cycle, Krebs cycle) (module M00009, complete in this genome):
Step 1: Acetyl-CoA + Oxaloacetate <=> Citrate. Citrate + CoA <=> Acetyl-CoA + H2O + Oxaloacetate (R00351, EC 2.3.3.1, 2.3.3.5). Catalysed by citrate synthase: XppCFBP6546P_17275 (XppCFBP6546_17275); 2-methylcitrate synthase: prpC (XppCFBP6546_05895).
Step 2: Citrate => Isocitrate. Citrate <=> cis-Aconitate + H2O (R01325, EC 4.2.1.3). Catalysed by aconitate hydratase: acnA (XppCFBP6546_20190); aconitate hydratase 2 / 2-methylisocitrate dehydratase: acnB (XppCFBP6546_20205). Then: Isocitrate <=> cis-Aconitate + H2O (R01900, EC 4.2.1.3). Catalysed by aconitate hydratase: acnA; aconitate hydratase 2 / 2-methylisocitrate dehydratase: acnB. Alternatively: Citrate <=> Isocitrate (R01324, EC 4.2.1.3). Catalysed by aconitate hydratase: acnA; aconitate hydratase 2 / 2-methylisocitrate dehydratase: acnB.
Step 3: Isocitrate => 2-Oxoglutarate. Isocitrate + NADP+ <=> Oxalosuccinate + NADPH + H+ (R01899, EC 1.1.1.42). Catalysed by isocitrate dehydrogenase: XppCFBP6546P_15200 (XppCFBP6546_15200). Then: Oxalosuccinate <=> 2-Oxoglutarate + CO2 (R00268, EC 1.1.1.42). Catalysed by isocitrate dehydrogenase: XppCFBP6546P_15200. Alternatively: Isocitrate + NADP+ <=> 2-Oxoglutarate + CO2 + NADPH + H+ (R00267, EC 1.1.1.42). Catalysed by isocitrate dehydrogenase: XppCFBP6546P_15200. Alternatively: Isocitrate + NAD+ <=> 2-Oxoglutarate + CO2 + NADH + H+ (R00709, EC 1.1.1.41). Catalysed by isocitrate dehydrogenase (NAD+): XppCFBP6546P_06235 (XppCFBP6546_06235).
Step 4: 2-Oxoglutarate + Enzyme N6-(lipoyl)lysine => [Dihydrolipoyllysine-residue succinyltransferase] S-succinyldihydrolipoyllysine. 2-Oxoglutarate + Thiamin diphosphate <=> 3-Carboxy-1-hydroxypropyl-ThPP + CO2 (R00621, EC 1.2.4.2). Catalysed by 2-oxoglutarate dehydrogenase E1 component: XppCFBP6546P_03755 (XppCFBP6546_03755). Then: 3-Carboxy-1-hydroxypropyl-ThPP + Enzyme N6-(lipoyl)lysine <=> [Dihydrolipoyllysine-residue succinyltransferase] S-succinyldihydrolipoyllysine + Thiamin diphosphate (R03316, EC 1.2.4.2). Catalysed by 2-oxoglutarate dehydrogenase E1 component: XppCFBP6546P_03755. Alternatively: 2-Oxoglutarate + Enzyme N6-(lipoyl)lysine <=> [Dihydrolipoyllysine-residue succinyltransferase] S-succinyldihydrolipoyllysine + CO2 (R01700, EC 1.2.4.2). Catalysed by 2-oxoglutarate dehydrogenase E1 component: XppCFBP6546P_03755.
Step 5: [Dihydrolipoyllysine-residue succinyltransferase] S-succinyldihydrolipoyllysine => Succinyl-CoA + Enzyme N6-(dihydrolipoyl)lysine. Succinyl-CoA + Enzyme N6-(dihydrolipoyl)lysine <=> CoA + [Dihydrolipoyllysine-residue succinyltransferase] S-succinyldihydrolipoyllysine (R02570, EC 2.3.1.61). Catalysed by 2-oxoglutarate dehydrogenase E2 component (dihydrolipoamide succinyltransferase): sucB (XppCFBP6546_03760).
Step 6: Enzyme N6-(dihydrolipoyl)lysine => Enzyme N6-(lipoyl)lysine. Enzyme N6-(dihydrolipoyl)lysine + NAD+ <=> Enzyme N6-(lipoyl)lysine + NADH + H+ (R07618, EC 1.8.1.4). Catalysed by dihydrolipoyl dehydrogenase: lpdA (XppCFBP6546_03765), lpdA (XppCFBP6546_16040).
Step 7: Succinyl-CoA <=> Succinate. ATP + Succinate + CoA <=> ADP + Orthophosphate + Succinyl-CoA (R00405, EC 6.2.1.5). Catalysed by succinyl-CoA synthetase alpha subunit: sucD (XppCFBP6546_17925); succinyl-CoA synthetase beta subunit: sucC (XppCFBP6546_17920).
Step 8: Succinate <=> Fumarate. Quinone + Succinate <=> Hydroquinone + Fumarate (R02164, EC 1.3.5.1). Catalysed by succinate dehydrogenase flavoprotein subunit: XppCFBP6546P_01960 (XppCFBP6546_01960); succinate dehydrogenase iron-sulfur subunit: XppCFBP6546P_01970 (XppCFBP6546_01970); succinate dehydrogenase cytochrome b subunit: sdhC (XppCFBP6546_01950); succinate dehydrogenase membrane anchor subunit: sdhD (XppCFBP6546_01955).
Step 9: Fumarate <=> (S)-Malate. (S)-Malate <=> Fumarate + H2O (R01082, EC 4.2.1.2). Catalysed by fumarate hydratase, class I: XppCFBP6546P_04040 (XppCFBP6546_04040); fumarate hydratase, class II: XppCFBP6546P_03720 (XppCFBP6546_03720).
Step 10: (S)-Malate <=> Oxaloacetate. (S)-Malate + NAD+ <=> Oxaloacetate + NADH + H+ (R00342, EC 1.1.1.37). Catalysed by malate dehydrogenase: XppCFBP6546P_06460 (XppCFBP6546_06460).

Methylcitrate cycle (module M00982, complete in this genome):
Step 1: Oxaloacetate + Propanoyl-CoA <=> 2-Methylcitrate. 2-Methylcitrate + CoA <=> Propanoyl-CoA + Oxaloacetate + H2O (R00931, EC 2.3.3.5). Catalysed by 2-methylcitrate synthase: prpC.
Step 2: 2-Methylcitrate => 2-Methyl-trans-aconitate. 2-Methylcitrate <=> 2-Methyl-trans-aconitate + H2O (R11263, EC 4.2.1.117). Catalysed by 2-methylcitrate dehydratase (2-methyl-trans-aconitate forming): acnD (XppCFBP6546_05890).
Step 3: 2-Methyl-trans-aconitate <=> (Z)-But-2-ene-1,2,3-tricarboxylate (R11264, EC 5.3.3.-). Catalysed by 2-methylaconitate isomerase: prpF (XppCFBP6546_05880).
Step 4: (Z)-But-2-ene-1,2,3-tricarboxylate <=> (2S,3R)-3-Hydroxybutane-1,2,3-tricarboxylate. (2S,3R)-3-Hydroxybutane-1,2,3-tricarboxylate <=> (Z)-But-2-ene-1,2,3-tricarboxylate + H2O (R04425, EC 4.2.1.99). Catalysed by aconitate hydratase 2 / 2-methylisocitrate dehydratase: acnB; aconitate hydratase A / 2-methylisocitrate dehydratase: acnA.
Step 5: (2S,3R)-3-Hydroxybutane-1,2,3-tricarboxylate <=> Succinate. (2S,3R)-3-Hydroxybutane-1,2,3-tricarboxylate <=> Pyruvate + Succinate (R00409, EC 4.1.3.30). Catalysed by isocitrate/methylisocitrate lyase: aceA (XppCFBP6546_10610); methylisocitrate lyase: prpB (XppCFBP6546_05900).
Step 6: Succinate <=> Fumarate. Reaction R02164 (XppCFBP6546P_01960, XppCFBP6546P_01970, sdhC, sdhD), as in step 8 of module M00009.
Step 7: Fumarate <=> (S)-Malate. Reaction R01082 (XppCFBP6546P_04040, XppCFBP6546P_03720), as in step 9 of module M00009.
Step 8: (S)-Malate <=> Oxaloacetate. Reaction R00342 (XppCFBP6546P_06460), as in step 10 of module M00009.

Glyoxylate cycle (module M00012, complete in this genome):
Step 1: Acetyl-CoA + Oxaloacetate <=> Citrate. Reaction R00351 (XppCFBP6546P_17275, prpC), as in step 1 of module M00009.
Step 2: Citrate => cis-Aconitate. Reaction R01325 (acnA, acnB), as in step 2 of module M00009.
Step 3: cis-Aconitate => Isocitrate. Reaction R01900 (acnA, acnB), as in step 2 of module M00009.
Step 4: Isocitrate => Glyoxylate. Isocitrate <=> Succinate + Glyoxylate (R00479, EC 4.1.3.1). Catalysed by isocitrate/methylisocitrate lyase: aceA.
Step 5: Acetyl-CoA + Glyoxylate <=> (S)-Malate. (S)-Malate + CoA <=> Acetyl-CoA + H2O + Glyoxylate (R00472, EC 2.3.3.9). Catalysed by malate synthase: XppCFBP6546P_10615 (XppCFBP6546_10615).
Step 6: (S)-Malate <=> Oxaloacetate. Reaction R00342 (XppCFBP6546P_06460), as in step 10 of module M00009.

Entner-Doudoroff pathway, glucose-6P => glyceraldehyde-3P + pyruvate (module M00008, complete in this genome):
Step 1: beta-D-Glucose 6-phosphate => D-Glucono-1,5-lactone 6-phosphate. Reaction R02736 (zwf, XppCFBP6546P_14055), as in step 1 of module M00004.
Step 2: D-Glucono-1,5-lactone 6-phosphate => 6-Phospho-D-gluconate. Reaction R02035 (pgl), as in step 2 of module M00004.
Step 3: 6-Phospho-D-gluconate => 2-Dehydro-3-deoxy-6-phospho-D-gluconate. 6-Phospho-D-gluconate <=> 2-Dehydro-3-deoxy-6-phospho-D-gluconate + H2O (R02036, EC 4.2.1.12). Catalysed by phosphogluconate dehydratase: XppCFBP6546P_01915 (XppCFBP6546_01915).
Step 4: 2-Dehydro-3-deoxy-6-phospho-D-gluconate <=> D-Glyceraldehyde 3-phosphate + Pyruvate (R05605, EC 4.1.2.14). Catalysed by 2-dehydro-3-deoxyphosphogluconate aldolase / (4S)-4-hydroxy-2-oxoglutarate aldolase: XppCFBP6546P_01910 (XppCFBP6546_01910).

Glycine cleavage system (module M00621, complete in this genome):
Step 1: Glycine + Lipoylprotein <=> [Protein]-S8-aminomethyldihydrolipoyllysine + CO2 (R03425, EC 1.4.4.2). Catalysed by glycine cleavage system P protein (glycine dehydrogenase): gcvP (XppCFBP6546_05455).
Step 2: [Protein]-S8-aminomethyldihydrolipoyllysine + Tetrahydrofolate <=> Dihydrolipoylprotein + 5,10-Methylenetetrahydrofolate + Ammonia (R04125, EC 2.1.2.10). Catalysed by glycine cleavage system T protein (aminomethyltransferase): gcvT (XppCFBP6546_20460).
Step 3: Dihydrolipoylprotein => Lipoylprotein. Dihydrolipoylprotein + NAD+ <=> Lipoylprotein + NADH + H+ (R03815, EC 1.8.1.4). Catalysed by dihydrolipoyl dehydrogenase: lpdA.
Step 4: From the substrate of step 2: Glycine + Tetrahydrofolate => Ammonia + 5,10-Methylenetetrahydrofolate. Glycine + Tetrahydrofolate + NAD+ <=> 5,10-Methylenetetrahydrofolate + Ammonia + CO2 + NADH + H+ (R01221, EC 1.4.1.27). Catalysed by glycine cleavage system P protein (glycine dehydrogenase): gcvP; dihydrolipoyl dehydrogenase: lpdA; glycine cleavage system T protein (aminomethyltransferase): gcvT; glycine cleavage system H protein: gcvH (XppCFBP6546_20465).

Reductive pentose phosphate cycle (Calvin cycle) (module M00165, partly present):
Step 1: CO2 + D-Ribulose 1,5-bisphosphate => 3-Phospho-D-glycerate. Reaction R00024. No gene is listed for this step.
Step 2: 3-Phospho-D-glycerate <=> 3-Phospho-D-glyceroyl phosphate. Reaction R01512 (XppCFBP6546P_17520), as in step 7 of module M00001.
Step 3: 3-Phospho-D-glyceroyl phosphate <=> D-Glyceraldehyde 3-phosphate. Reaction R01061 (gap), as in step 6 of module M00001.
Step 4: D-Glyceraldehyde 3-phosphate <=> Glycerone phosphate. Reaction R01015 (XppCFBP6546P_22370), as in step 5 of module M00001.
Step 5: D-Glyceraldehyde 3-phosphate + Glycerone phosphate <=> D-Fructose 1,6-bisphosphate. Reaction R01068 (XppCFBP6546P_17540), as in step 4 of module M00001.
Step 6: D-Fructose 1,6-bisphosphate => D-Fructose 6-phosphate. D-Fructose 1,6-bisphosphate + H2O <=> D-Fructose 6-phosphate + Orthophosphate (R00762, EC 3.1.3.11). Catalysed by fructose-1,6-bisphosphatase I: XppCFBP6546P_11300 (XppCFBP6546_11300).
Step 7: D-Fructose 6-phosphate + D-Glyceraldehyde 3-phosphate <=> D-Erythrose 4-phosphate + D-Xylulose 5-phosphate. Reaction R01067 (tkt), as in step 8 of module M00004.
Step 8: D-Erythrose 4-phosphate + Glycerone phosphate => Sedoheptulose 1,7-bisphosphate. Sedoheptulose 1,7-bisphosphate <=> Glycerone phosphate + D-Erythrose 4-phosphate (R01829, EC 4.1.2.13). Catalysed by fructose-bisphosphate aldolase, class I: XppCFBP6546P_17540.
Step 9: From the product of step 7: D-Erythrose 4-phosphate + D-Fructose 6-phosphate <=> Sedoheptulose 7-phosphate + D-Glyceraldehyde 3-phosphate. Reaction R08575 (XppCFBP6546P_06985), as in step 7 of module M00004.
Step 10: From the product of step 8: Sedoheptulose 1,7-bisphosphate => Sedoheptulose 7-phosphate. Reaction R01845. No gene is listed for this step.
Step 11: Sedoheptulose 7-phosphate + D-Glyceraldehyde 3-phosphate <=> D-Ribose 5-phosphate + D-Xylulose 5-phosphate. Reaction R01641 (tkt), as in step 6 of module M00004.
Step 12: D-Ribose 5-phosphate <=> D-Ribulose 5-phosphate. Reaction R01056 (rpiA, XppCFBP6546P_11075), as in step 5 of module M00004.
Step 13: From the product of step 11: D-Xylulose 5-phosphate <=> D-Ribulose 5-phosphate. Reaction R01529 (XppCFBP6546P_09390), as in step 4 of module M00004.
Step 14: D-Ribulose 5-phosphate => D-Ribulose 1,5-bisphosphate. Reaction R01523. No gene is listed for this step.

Serine biosynthesis, glycerate-3P => serine (module M00020, partly present):
Step 1: 3-Phospho-D-glycerate => 3-Phosphonooxypyruvate. 3-Phospho-D-glycerate + NAD+ <=> 3-Phosphonooxypyruvate + NADH + H+ (R01513, EC 1.1.1.95). Catalysed by D-3-phosphoglycerate dehydrogenase / 2-oxoglutarate reductase: XppCFBP6546P_11710 (XppCFBP6546_11710), serA (XppCFBP6546_20020).
Step 2: 3-Phosphonooxypyruvate => O-Phospho-L-serine. O-Phospho-L-serine + 2-Oxoglutarate <=> 3-Phosphonooxypyruvate + L-Glutamate (R04173, EC 2.6.1.52). Catalysed by phosphoserine aminotransferase: serC (XppCFBP6546_18545).
Step 3: O-Phospho-L-serine => L-Serine. Reaction R00582. No gene is listed for this step.

C4-dicarboxylic acid cycle, NADP - malic enzyme type (module M00172, partly present):
Step 1: Phosphoenolpyruvate => Oxaloacetate. Orthophosphate + Oxaloacetate <=> H2O + Phosphoenolpyruvate + CO2 (R00345, EC 4.1.1.31). Catalysed by phosphoenolpyruvate carboxylase: ppc (XppCFBP6546_07410).
Step 2: Oxaloacetate <=> (S)-Malate. Reaction R00343. No gene is listed for this step.
Step 3: (S)-Malate <=> Pyruvate + CO2. (S)-Malate + NADP+ <=> Pyruvate + CO2 + NADPH + H+ (R00216, EC 1.1.1.40). Catalysed by malate dehydrogenase (oxaloacetate-decarboxylating)(NADP+): XppCFBP6546P_16840 (XppCFBP6546_16840).
Step 4: Pyruvate => Phosphoenolpyruvate. Reaction R00206. No gene is listed for this step.

Further reactions:
* Acetyl-CoA => Malonyl-CoA. ATP + Acetyl-CoA + HCO3- <=> ADP + Orthophosphate + Malonyl-CoA (R00742, EC 6.4.1.2). Catalysed by acetyl-CoA carboxylase, biotin carboxylase subunit: accC (XppCFBP6546_09100); acetyl-CoA carboxylase carboxyl transferase subunit alpha: XppCFBP6546P_04380 (XppCFBP6546_04380); acetyl-CoA carboxylase carboxyl transferase subunit beta: XppCFBP6546P_22330 (XppCFBP6546_22330); acetyl-CoA carboxylase biotin carboxyl carrier protein: XppCFBP6546P_09090 (XppCFBP6546_09090).
* 3-Hydroxypropionyl-CoA => Propenoyl-CoA. 3-Hydroxypropionyl-CoA <=> Propenoyl-CoA + H2O (R03045, EC 4.2.1.17). Catalysed by 3-hydroxyacyl-CoA dehydrogenase / enoyl-CoA hydratase / 3-hydroxybutyryl-CoA epimerase: XppCFBP6546P_04845 (XppCFBP6546_04845).
* Crotonoyl-CoA <=> (S)-3-Hydroxybutanoyl-CoA. (S)-3-Hydroxybutanoyl-CoA <=> Crotonoyl-CoA + H2O (R03026, EC 4.2.1.150, 4.2.1.17). Catalysed by short-chain-enoyl-CoA hydratase: XppCFBP6546P_18195 (XppCFBP6546_18195); 3-hydroxyacyl-CoA dehydrogenase / enoyl-CoA hydratase / 3-hydroxybutyryl-CoA epimerase: XppCFBP6546P_04845.
* (S)-3-Hydroxybutanoyl-CoA <=> Acetoacetyl-CoA. (S)-3-Hydroxybutanoyl-CoA + NAD+ <=> Acetoacetyl-CoA + NADH + H+ (R01975, EC 1.1.1.35). Catalysed by 3-hydroxyacyl-CoA dehydrogenase / enoyl-CoA hydratase / 3-hydroxybutyryl-CoA epimerase: XppCFBP6546P_04845; 3-hydroxyacyl-CoA dehydrogenase: XppCFBP6546P_02810 (XppCFBP6546_02810).
* Acetoacetyl-CoA <=> Acetyl-CoA. 2 Acetyl-CoA <=> CoA + Acetoacetyl-CoA (R00238, EC 2.3.1.9). Catalysed by acetyl-CoA C-acetyltransferase: XppCFBP6546P_04680 (XppCFBP6546_04680), XppCFBP6546P_10865 (XppCFBP6546_10865).
* Pyruvate => Phosphoenolpyruvate. ATP + Pyruvate + H2O <=> AMP + Phosphoenolpyruvate + Orthophosphate (R00199, EC 2.7.9.2). Catalysed by pyruvate, water dikinase: ppsA (XppCFBP6546_01780).
* Acetoacetyl-CoA <=> (R)-3-Hydroxybutanoyl-CoA. (R)-3-Hydroxybutanoyl-CoA + NADP+ <=> Acetoacetyl-CoA + NADPH + H+ (R01977, EC 1.1.1.36). Catalysed by acetoacetyl-CoA reductase: XppCFBP6546P_01000 (XppCFBP6546_01000), phbB (XppCFBP6546_16750).
* Hydrogen peroxide => Oxygen. 2 Hydrogen peroxide <=> Oxygen + 2 H2O (R00009, EC 1.11.1.6). Catalysed by catalase: XppCFBP6546P_05470 (XppCFBP6546_05470), katB (XppCFBP6546_14350), XppCFBP6546P_14580 (XppCFBP6546_14580).
* Glycine => L-Serine. 5,10-Methylenetetrahydrofolate + Glycine + H2O <=> Tetrahydrofolate + L-Serine (R00945, EC 2.1.2.1). Catalysed by glycine hydroxymethyltransferase: XppCFBP6546P_07720 (XppCFBP6546_07720).
* Acetate => Acetyl-CoA. ATP + Acetate + CoA <=> AMP + Diphosphate + Acetyl-CoA (R00235, EC 6.2.1.1). Catalysed by acetyl-CoA synthetase: acs (XppCFBP6546_13490).
* 10-Formyltetrahydrofolate => 5,10-Methenyltetrahydrofolate. 5,10-Methenyltetrahydrofolate + H2O <=> 10-Formyltetrahydrofolate + H+ (R01655, EC 3.5.4.9). Catalysed by methylenetetrahydrofolate dehydrogenase (NADP+) / methenyltetrahydrofolate cyclohydrolase: folD (XppCFBP6546_01580).
* 5,10-Methenyltetrahydrofolate => 5,10-Methylenetetrahydrofolate. 5,10-Methylenetetrahydrofolate + NADP+ <=> 5,10-Methenyltetrahydrofolate + NADPH (R01220, EC 1.5.1.5). Catalysed by methylenetetrahydrofolate dehydrogenase (NADP+) / methenyltetrahydrofolate cyclohydrolase: folD.
* 5,10-Methylenetetrahydrofolate => 5-Methyltetrahydrofolate. 5-Methyltetrahydrofolate + NAD+ <=> 5,10-Methylenetetrahydrofolate + NADH + H+ (R07168, EC 1.5.1.54). Catalysed by methylenetetrahydrofolate reductase (NADH): metF (XppCFBP6546_07480), XppCFBP6546P_10215 (XppCFBP6546_10215).
* 3-Oxopropanoate => Acetyl-CoA. 3-Oxopropanoate + CoA + NAD+ <=> Acetyl-CoA + CO2 + NADH + H+ (R00705, EC 1.2.1.18, 1.2.1.27). Catalysed by malonate-semialdehyde dehydrogenase (acetylating) / methylmalonate-semialdehyde dehydrogenase: XppCFBP6546P_04900 (XppCFBP6546_04900).
* 3-Oxopropanoate => Acetyl-CoA. 3-Oxopropanoate + CoA + NADP+ <=> Acetyl-CoA + CO2 + NADPH + H+ (R00706, EC 1.2.1.18). Catalysed by malonate-semialdehyde dehydrogenase (acetylating) / methylmalonate-semialdehyde dehydrogenase: XppCFBP6546P_04900.
* 2-Dehydro-3-deoxy-D-gluconate => 2-Dehydro-3-deoxy-6-phospho-D-gluconate. ATP + 2-Dehydro-3-deoxy-D-gluconate <=> ADP + 2-Dehydro-3-deoxy-6-phospho-D-gluconate (R01541, EC 2.7.1.45). Catalysed by 2-dehydro-3-deoxygluconokinase: XppCFBP6546P_11210 (XppCFBP6546_11210).
* O-Acetyl-L-serine + Hydrogen sulfide => L-Cysteine. O-Acetyl-L-serine + Hydrogen sulfide <=> L-Cysteine + Acetate (R00897, EC 2.5.1.47). Catalysed by cysteine synthase: XppCFBP6546P_16195 (XppCFBP6546_16195), cysK (XppCFBP6546_17555).
* D-Ribose 5-phosphate <=> 5-Phospho-alpha-D-ribose 1-diphosphate. ATP + D-Ribose 5-phosphate <=> AMP + 5-Phospho-alpha-D-ribose 1-diphosphate (R01049, EC 2.7.6.1). Catalysed by ribose-phosphate pyrophosphokinase: XppCFBP6546P_06765 (XppCFBP6546_06765).
* Pyruvate => Acetyl-CoA. Pyruvate + CoA + NAD+ <=> Acetyl-CoA + CO2 + NADH + H+ (R00209, EC 1.2.1.104). Catalysed by pyruvate dehydrogenase E1 component: aceE (XppCFBP6546_08845); dihydrolipoyl dehydrogenase: lpdA; pyruvate dehydrogenase E2 component (dihydrolipoyllysine-residue acetyltransferase): XppCFBP6546P_16030 (XppCFBP6546_16030).
* Crotonoyl-CoA => Butanoyl-CoA. Butanoyl-CoA + NAD+ <=> Crotonoyl-CoA + NADH + H+ (R01171, EC 1.3.1.44). Catalysed by enoyl-[acyl-carrier protein] reductase / trans-2-enoyl-CoA reductase (NAD+): XppCFBP6546P_11220 (XppCFBP6546_11220).
* 2-Oxoglutarate => Succinyl-CoA. 2-Oxoglutarate + CoA + NAD+ <=> Succinyl-CoA + CO2 + NADH + H+ (R08549, EC 1.2.1.105). Catalysed by 2-oxoglutarate dehydrogenase E1 component: XppCFBP6546P_03755; dihydrolipoyl dehydrogenase: lpdA; 2-oxoglutarate dehydrogenase E2 component (dihydrolipoamide succinyltransferase): sucB.
* alpha-D-Glucose 6-phosphate <=> beta-D-Fructose 6-phosphate (R02740, EC 5.3.1.9). Catalysed by glucose-6-phosphate isomerase: pgi.
* L-Serine => Ammonia + Pyruvate. L-Serine <=> Pyruvate + Ammonia (R00220, EC 4.3.1.17, 4.3.1.19). Catalysed by L-serine dehydratase: XppCFBP6546P_20600 (XppCFBP6546_20600); threonine dehydratase: XppCFBP6546P_09925 (XppCFBP6546_09925), XppCFBP6546P_16920 (XppCFBP6546_16920).
* D-Gluconic acid => 6-Phospho-D-gluconate. ATP + D-Gluconic acid <=> ADP + 6-Phospho-D-gluconate (R01737, EC 2.7.1.12). Catalysed by gluconokinase: XppCFBP6546P_13370 (XppCFBP6546_13370).
* Formaldehyde => Formate. S-Formylglutathione + H2O <=> Formate + Glutathione (R00527, EC 3.1.2.12). Catalysed by S-formylglutathione hydrolase: fghA (XppCFBP6546_16610).
* Formaldehyde => Formate. Glutathione + Formaldehyde <=> S-(Hydroxymethyl)glutathione (R06982, EC 4.4.1.22). Catalysed by S-(hydroxymethyl)glutathione synthase: gfa (XppCFBP6546_16605).
* Formaldehyde => Formate. S-(Hydroxymethyl)glutathione + NAD+ <=> S-Formylglutathione + NADH + H+ (R06983, EC 1.1.1.284). Catalysed by S-(hydroxymethyl)glutathione dehydrogenase / alcohol dehydrogenase: XppCFBP6546P_08360 (XppCFBP6546_08360), XppCFBP6546P_16600 (XppCFBP6546_16600).
* D-Glucono-1,5-lactone => D-Gluconic acid. D-Glucono-1,5-lactone + H2O <=> D-Gluconic acid (R01519, EC 3.1.1.17). Catalysed by gluconolactonase: XppCFBP6546P_09020 (XppCFBP6546_09020), XppCFBP6546P_13090 (XppCFBP6546_13090).

Modules complete in this genome:
* Citrate cycle, first carbon oxidation, oxaloacetate => 2-oxoglutarate (M00010)
* Citrate cycle, second carbon oxidation, 2-oxoglutarate => oxaloacetate (M00011)
* Glyoxylate cycle (M00012)
* Glycolysis, core module involving three-carbon compounds (M00002)
* Pentose phosphate pathway (Pentose phosphate cycle) (M00004)
* PRPP biosynthesis, ribose-5P => PRPP (M00005)
* Pentose phosphate pathway, oxidative phase, glucose-6P => ribulose-5P (M00006)
* Glycolysis (Embden-Meyerhof pathway), glucose => pyruvate (M00001)
* Pentose phosphate pathway, non-oxidative phase, fructose-6P => ribose-5P (M00007)
* Entner-Doudoroff pathway, glucose-6P => glyceraldehyde-3P + pyruvate (M00008)
* Citrate cycle (TCA cycle, Krebs cycle) (M00009)
* Glycine cleavage system (M00621)
* CAM (Crassulacean acid metabolism), dark (M00168)
* Pyruvate oxidation, pyruvate => acetyl-CoA (M00307)
* Methylcitrate cycle (M00982)
